One subsystem of Path2Models BMID000000141805, a genome-scale metabolic model of Streptococcus agalactiae serotype V (strain ATCC BAA-611 / 2603 V/R): 3 reactions and 1 gene.
The model assigns no subsystems; reactions are grouped by the KEGG pathway of their KEGG reaction, so a group may be only a fragment of its pathway. Arrows are two-way because the pipeline did not curate directions.

reaction | equation | compartment | EC | gene rule | PMID
R07893 | H2O + OPC6-trans-2-enoyl-CoA <=> OPC6-3-hydroxyacyl-CoA | intracellular | 4.2.1.17, 4.2.1.74 | MetaCyc_GHVY_422_MONOMER | -
R07889 | H2O + OPC8-trans-2-enoyl-CoA <=> OPC8-3-hydroxyacyl-CoA | intracellular | 4.2.1.17, 4.2.1.74 | MetaCyc_GHVY_422_MONOMER | -
R07897 | H2O + OPC4-trans-2-enoyl-CoA <=> OPC4-3-hydroxyacyl-CoA | intracellular | 4.2.1.17, 4.2.1.74 | MetaCyc_GHVY_422_MONOMER | -

Subsystem: alpha-Linolenic acid metabolism